One subsystem of Lactobacillus casei 12A (Tjmoutinho/Lactobacillus), a genome-scale metabolic model of Lacticaseibacillus casei 12A: 3 reactions and 2 genes.
The model file names no subsystems; reactions are grouped by the subsystem or pathway that their identifiers have in BiGG, VMH, KEGG or MetaCyc, so a group may be only a fragment of its pathway.

1. ATP:riboflavin 5'-phosphotransferase, EC 2.7.1.26
   ATP + Riboflavin <-> ADP + FMN + H+  (cytosol)
   Genes: 1051650_._4_._peg_._1519 and 1051650_._4_._peg_._1519

2. ATP:FMN adenylyltransferase, EC 2.7.7.2
   ATP + FMN -> PPi + FAD  (cytosol)
   Genes: 1051650_._4_._peg_._1519 and 1051650_._4_._peg_._1519

3. 2,5-Diamino-6-hydroxy-4-(5-phosphoribosylamino)-pyrimidine 2-aminohydrolase, EC 3.5.4.26
   H2O + H+ + 2,5-Diamino-6-(5'-phosphoribosylamino)-4-pyrimidineone -> NH3 + 5-Amino-6--5-phosphoribosylaminouracil  (cytosol)
   Genes: 1051650_._4_._peg_._1087

Subsystem: Riboflavin metabolism